AGORA2 Escherichia coli DEC13E: Biotin metabolism
Organism: Escherichia coli DEC13E
19 reactions and 13 genes.

1. 8-amino-7-oxononanoate synthase, EC 2.3.1.47
   L-alanine + proton + Pimeloyl-CoA ⇌ 8-Amino-7-oxononanoate + Carbon dioxide + Coenzyme A  (cytosol)
   MetaNetX MNXR733

2. adenosylmethionine-8-amino-7-oxononanoate transaminase, EC 2.6.1.62
   8-Amino-7-oxononanoate + S-Adenosyl-L-methionine ⇌ S-Adenosyl-4-methylthio-2-oxobutanoate + 7,8-Diaminononanoate  (cytosol)
   Genes: 868200.3.838.peg
   MetaNetX MNXR700

3. dethiobiotin synthase, EC 6.3.3.3
   ATP + Carbon dioxide + 7,8-Diaminononanoate → ADP + Dethiobiotin + 3 proton + hydrogenphosphate  (cytosol)
   Genes: 868200.3.1799.peg or 868200.3.842.peg
   MetaNetX MNXR1455

4. Biotin synthase, EC 2.8.1.6
   S-Adenosyl-L-methionine + Dethiobiotin + Sulfur → Biotin + 5-Deoxyadenosine + proton + L-methionine  (cytosol)
   Genes: 868200.3.839.peg
   MetaNetX MNXR81823

5. Biotin-amide amidohydrolase
   Biotin amide + Water ⇌ Biotin + Ammonium  (cytosol)
   Genes: BD77_RS02170 or WP_001295506.1

6. Biotin sulfoxide reductase, EC 1.-.-.-
   d-biotin d-sulfoxide + proton + Nicotinamide adenine dinucleotide - reduced → Biotin + Water + Nicotinamide adenine dinucleotide  (cytosol)
   Genes: BD77_RS04260 or WP_000024005.1
   MetaNetX MNXR26767

7. Biotin sulfoxide reductase, EC 1.-.-.-
   d-biotin d-sulfoxide + proton + Nicotinamide adenine dinucleotide phosphate - reduced → Biotin + Water + Nicotinamide adenine dinucleotide phosphate  (cytosol)
   Genes: BD77_RS04260 or WP_000024005.1
   MetaNetX MNXR26768

8. biotin-carboxyl-carrier-protein:carbon-dioxide ligase (ADP-forming)
   Holocarboxylase (biotin covalent bound to Lys residue of apoC) + ATP + Bicarbonate → ADP + Carboxybiotin-carboxyl-carrier protein + proton + hydrogenphosphate  (cytosol)
   Genes: (BD77_RS02080 and BD77_RS05615 and BD77_RS05620 and unknown gene) or WP_000815555.1

9. Biotinidase (Biotin), EC 3.5.1.12
   Biocytin + Water → Biotin + L-lysine  (cytosol)
   Genes: BD77_RS02170 or WP_001295506.1
   MetaNetX MNXR96331

10. Malonyl-CoA methyltransferase BioC, EC 2.1.1.197
   S-Adenosyl-L-methionine + Malonyl-CoA → S-Adenosyl-L-homocysteine + Malonyl-CoA methyl ester  (cytosol)

11. Malonyl-CoA condensation catalyzed by FabH
   proton + Malonyl-[acyl-carrier protein] + Malonyl-CoA methyl ester → 3-ketoglutaryl-ACP methyl ester + Carbon dioxide + Coenzyme A  (cytosol)

12. 3-ketoacyl-ACP-reductase (FabG)
   3-ketoglutaryl-ACP methyl ester + proton + Nicotinamide adenine dinucleotide phosphate - reduced → 3-hydroxyglutaryl-ACP methyl ester + Nicotinamide adenine dinucleotide phosphate  (cytosol)

13. 3-hydroxyacyl-ACP-dehydratase (FabZ)
   3-hydroxyglutaryl-ACP methyl ester → Enoylglutaryl-ACP methyl ester + Water  (cytosol)

14. Enoyl-ACP-reductase (FabI)
   Enoylglutaryl-ACP methyl ester + proton + Nicotinamide adenine dinucleotide phosphate - reduced → Glutaryl-ACP methyl ester + Nicotinamide adenine dinucleotide phosphate  (cytosol)

15. Glutaryl-ACP condensation catalyzed by FabB or FabF
   Glutaryl-ACP methyl ester + proton + Malonyl-[acyl-carrier protein] → 3-ketopimeloyl-ACP methyl ester + acyl carrier protein + Carbon dioxide  (cytosol)

16. 3-ketoacyl-ACP-reductase (FabG)
   3-ketopimeloyl-ACP methyl ester + proton + Nicotinamide adenine dinucleotide phosphate - reduced → 3-hydroxypimeloyl-ACP methyl ester + Nicotinamide adenine dinucleotide phosphate  (cytosol)

17. 3-hydroxyacyl-ACP-dehydratase (FabZ)
   3-hydroxypimeloyl-ACP methyl ester → Enoylpimeloyl-ACP methyl ester + Water  (cytosol)

18. Enoyl-ACP-reductase (FabI)
   Enoylpimeloyl-ACP methyl ester + proton + Nicotinamide adenine dinucleotide phosphate - reduced → Nicotinamide adenine dinucleotide phosphate + Pimeloyl-ACP methyl ester  (cytosol)

19. Cleavage of ester from pimeloyl-ACP methyl ester (BioH), EC 3.1.1.85
   Water + Pimeloyl-ACP methyl ester → proton + methanol + Pimeloyl-ACP  (cytosol)
   Genes: 868200.3.3814_4.peg

Genes: 868200.3.838.peg, BD77_RS02170, WP_001295506.1, BD77_RS04260, WP_000024005.1, BD77_RS02080, BD77_RS05615, BD77_RS05620, WP_000815555.1, 868200.3.839.peg, 868200.3.1799.peg, 868200.3.842.peg, 868200.3.3814_4.peg